AAA041L13Balanced (celawson87/reverseEcology): NAD and NADP cofactor biosynthesis global
Organism: an organism or community that the file does not name
3 reactions and 2 genes.

1. NAD kinase (dTTP), EC 2.7.1.23
   NAD + TTP <=> NADP + dTDP  (cytoplasm)
   Genes: kb|g.236169.CDS.613

2. ATP:NAD+ 2'-phosphotransferase, EC 2.7.1.23
   NAD + ATP <=> ADP + NADP  (cytoplasm)
   Genes: kb|g.236169.CDS.613

3. Deamido-NAD+:L-glutamine amido-ligase (AMP-forming), EC 6.3.5.1
   H2O + ATP + L-Glutamine + Deamido-NAD => PPi + NAD + L-Glutamate + AMP  (cytoplasm)
   Genes: kb|g.236169.CDS.225

Genes: kb|g.236169.CDS.613, kb|g.236169.CDS.225